Model Exported from COBRA Toolbox (hongzhonglu/yeast_GEM_multi_omics_analysis): Nitrogen metabolism
Organism: Saccharomyces cerevisiae S288C
4 reactions and 1 gene.

reaction | equation | compartment | EC | gene rule | PMID
r_1664: bicarbonate formation | CO2 + H2O <=> bicarbonate + H+ | cytoplasm | - | - | -
r_1665: bicarbonate formation | CO2 + H2O <=> bicarbonate + H+ | cytoplasm | - | - | -
r_1667: bicarbonate formation | CO2 + H2O <=> bicarbonate + H+ | cytoplasm | - | NCE103 | -
r_1668: bicarbonate formation | CO2 + H2O <=> bicarbonate + H+ | cytoplasm | - | - | -